Pathway: Selenocompound metabolism - Haloquadratum walsbyi DSM 16790
KEGG pathway hwa00450
Organism: Haloquadratum walsbyi DSM 16790 (Prokaryotes > Archaea > Methanobacteriota > Haloquadratum)
The steps and any description are KEGG's general ones. This genome's genes are matched to them by orthology.
Class: Metabolism > Metabolism of other amino acids

[Reactions]
- L-Selenocysteine => L-Alanine + Hydrogen selenide. L-Selenocysteine + Reduced acceptor <=> Hydrogen selenide + L-Alanine + Acceptor (R03599, EC 4.4.1.16). Catalysed by cysteine desulfurase / selenocysteine lyase: sufS1 (HQ_3427A).
- Selenohomocysteine => L-Selenomethionine. Selenohomocysteine + 5-Methyltetrahydropteroyltri-L-glutamate <=> L-Selenomethionine + Tetrahydropteroyltri-L-glutamate (R09365, EC 2.1.1.14). Catalysed by 5-methyltetrahydropteroyltriglutamate--homocysteine methyltransferase: metE1 (HQ_2236A), metE2 (HQ_2880A), metE3 (HQ_2881A).
- L-Selenomethionine => Selenomethionyl-tRNA(Met). ATP + L-Selenomethionine + tRNA(Met) <=> AMP + Diphosphate + Selenomethionyl-tRNA(Met) (R04773, EC 6.1.1.10). Catalysed by methionyl-tRNA synthetase: metS (HQ_1572A).
- Selenite => Hydrogen selenide. Hydrogen selenide + 3 NADP+ + 3 H2O <=> Selenite + 3 NADPH + 5 H+ (R03596, EC 1.8.1.9). Catalysed by thioredoxin reductase (NADPH): trxB1 (HQ_1592A), trxB2 (HQ_1652A), trxB3 (HQ_2445A).
- Methylselenic acid => Methaneselenol. 2 NADPH + 2 H+ + Methylselenic acid <=> 2 NADP+ + 2 H2O + Methaneselenol (R09372, EC 1.8.1.9). Catalysed by thioredoxin reductase (NADPH): trxB1, trxB2, trxB3.
